De Novo Triacylglycerol Biosynthesis TG(15:0/18:3(6Z,9Z,12Z)/22:6(4Z,7Z,10Z,13Z,16Z,19Z)) (SMP0073678, PW074694)

Organism: Bos taurus
Category: Metabolic

Summary:
A triglyceride (TG, triacylglycerol, TAG, or triacylglyceride) is an ester derived from glycerol and three fatty acids. Triglycerides are the main constituents of body fat in humans and other animals, as well as vegetable fat. They are also present in the blood to enable the bidirectional transference of adipose fat and blood glucose from the liver, and are a major component of human skin oils (Wikipedia). De novo biosynthesis of triglycerides is also known as the phosphatidic acid pathway, and it is mainly associated with the liver and adipose tissue. All membrane-localized enzymes are coloured dark green in the image. First, dihydroxyacetone phosphate (or glycerone phosphate) from glycolysis is used by the cytosolic enzyme glycerol-3-phosphate dehydrogenase [NAD(+)] to synthesize sn-glycerol 3-phosphate. Second, the mitochondrial outer membrane enzyme glycerol-3-phosphate acyltransferase esterifies an acyl-group to the sn-1 position of sn-glycerol 3-phosphate to form 1-acyl-sn-glycerol 3-phosphate (lysophosphatidic acid or LPA). The next three steps are localized to the endoplasmic reticulum membrane. The enzyme 1-acyl-sn-glycerol-3-phosphate acyltransferase converts LPA into phosphatidic acid (1,2-diacyl-sn-glycerol 3-phosphate) by esterifying an acyl-group to the sn-2 position of the glycerol backbone. Next, magnesium-dependent phosphatidate phosphatase catalyzes the conversion of phosphatidic acid into diacylglycerol. Last, the enzyme diacylglycerol O-acyltransferase synthesizes triacylglycerol from diacylglycerol and a fatty acyl-CoA.

Proteins:
Glycerol-3-phosphate dehydrogenase [NAD(+)], cytoplasmic (GPD1, Q5EA88); Dihydroxyacetone phosphate acyltransferase (GNPAT, A4IF87); Lipin 1 (LPIN1, E1BPE8); Diacylglycerol O-acyltransferase 1 (DGAT1, Q8MK44); 1-acyl-sn-glycerol-3-phosphate acyltransferase alpha (AGPAT1, Q95JH2)

Metabolites:
Coenzyme A; DG(15:0/18:3(6Z,9Z,12Z)/0:0); Dihydroxyacetone phosphate; Docosahexaenoyl-CoA; Glycerol 3-phosphate; Hydrogen Ion; LPA(15:0/0:0); NAD; NADH; PA(15:0/18:3(6Z,9Z,12Z)); Pentadecanoyl-CoA; Phosphate; TG(15:0/18:3(6Z,9Z,12Z)/22:6(4Z,7Z,10Z,13Z,16Z,19Z)); Water; gamma-Linolenoyl-CoA

Steps:
1. NADH + Dihydroxyacetone phosphate + Hydrogen Ion => NAD + Glycerol 3-phosphate; enzyme: Glycerol-3-phosphate dehydrogenase [NAD(+)], cytoplasmic (GPD1)
2. Pentadecanoyl-CoA + Glycerol 3-phosphate => Coenzyme A + LPA(15:0/0:0); enzyme: Dihydroxyacetone phosphate acyltransferase (GNPAT)
3. Transport: LPA(15:0/0:0) [Mitochondrial Outer Membrane] => LPA(15:0/0:0) [Endoplasmic Reticulum Membrane]
4. LPA(15:0/0:0) + gamma-Linolenoyl-CoA => Coenzyme A + PA(15:0/18:3(6Z,9Z,12Z)); enzyme: 1-acyl-sn-glycerol-3-phosphate acyltransferase alpha (AGPAT1)
5. PA(15:0/18:3(6Z,9Z,12Z)) + Water => DG(15:0/18:3(6Z,9Z,12Z)/0:0) + Phosphate; enzyme: Lipin 1 (LPIN1)
6. DG(15:0/18:3(6Z,9Z,12Z)/0:0) + Docosahexaenoyl-CoA => Coenzyme A + TG(15:0/18:3(6Z,9Z,12Z)/22:6(4Z,7Z,10Z,13Z,16Z,19Z)); enzyme: Diacylglycerol O-acyltransferase 1 (DGAT1)

Linked pathways:
Glycolysis via Dihydroxyacetone phosphate